Lysine metabolism in Escherichia coli 3 2608
Subsystem of AGORA2 Escherichia coli 3 2608, a genome-scale metabolic model of Escherichia coli 3 2608, version 2.01. It holds 21 reactions and 24 genes.

reaction | equation | compartment | EC | gene rule | PMID
Lysine biosynthesis AAA pathway 2/AcetylCoA to Lysine | N2-Acetyl-L-aminoadipyl-delta-phosphate + Nicotinamide adenine dinucleotide phosphate - reduced => N2-Acetyl-L-aminoadipate semialdehyde + Nicotinamide adenine dinucleotide phosphate + hydrogenphosphate | cytosol | - | WP_001289165.1 or WP_000799956.1 or EC32608_RS10735 | -
N2-(D-1-carboxylethyl)-L-lysine:NADP+ oxidoreductase (L-lysine-forming) | Water + Lysopine + Nicotinamide adenine dinucleotide phosphate <=> proton + L-lysine + Nicotinamide adenine dinucleotide phosphate - reduced + Pyruvate | cytosol | - | WP_001295331.1 or EC32608_RS03695 | -
Lysine 2,3-aminomutase (EC 5.4.3.2) | L-lysine <=> (3S)-3,6-Diaminohexanoate | cytosol | 5.4.3.2 | EC32608_RS06710 | -
lysine decarboxylase | proton + L-lysine => 1,5-Diaminopentane + Carbon dioxide | cytosol | 4.1.1.18 | (WP_001295380.1 or WP_000978651.1) or EC32608_RS07100 or EC32608_RS04610 | -
Cadaverine aminotranferase | 1,5-Diaminopentane + 2-Oxoglutarate => L-glutamate + Water + proton + Piperideine | cytosol | - | - | -
5-aminopentanoate:2-oxoglutarate aminotransferase | 5-Aminopentanoate + 2-Oxoglutarate <=> L-glutamate + 5-Oxopentanoate | cytosol | 2.6.1.48 | - | -
succinyldiaminopimelate transaminase | 2-Oxoglutarate + N-Succinyl-LL-2,6-diaminoheptanedioate <=> L-glutamate + N-Succinyl-2-L-amino-6-oxoheptanedioate | cytosol | 2.6.1.17 | 869679.4.3150_8.peg | -
glutarate-semialdehyde:NAD+ oxidoreductase | Water + Nicotinamide adenine dinucleotide + 5-Oxopentanoate <=> Glutarate + 2 proton + Nicotinamide adenine dinucleotide - reduced | cytosol | 1.2.1.20 | - | -
glutaryl-CoA synthetase | ATP + Coenzyme A + Glutarate => ADP + glutaryl-CoA(5-) + hydrogenphosphate | cytosol | 6.2.1.6 | - | -
Piperideine dehydrogenase | 2 Water + Nicotinamide adenine dinucleotide + Piperideine => 5-Aminopentanoate + proton + Nicotinamide adenine dinucleotide - reduced | cytosol | 1.5.1 | - | -
Lysine racemase | L-lysine <=> D-lysine | cytosol | - | EC32608_RS08600 or EC32608_RS16735 | -
D-2,6-Diaminohexanoic acid 5,6-aminomutase | D-lysine <=> 2,5-Diaminohexanoate | cytosol | - | WP_000045290.1 | -
4-hydroxy-tetrahydrodipicolinate synthase | L-Aspartate 4-semialdehyde + Pyruvate <=> 4-hydroxy-tetrahydrodipicolinate + Water + proton | cytosol | - | 869679.4.2051.peg | -
4-hydroxy-tetrahydrodipicolinate reductase | 4-hydroxy-tetrahydrodipicolinate + proton + Nicotinamide adenine dinucleotide - reduced <=> Water + Nicotinamide adenine dinucleotide + 2,3,4,5-Tetrahydrodipicolinate | cytosol | - | 869679.4.4358.peg | -
tetrahydrodipicolinate succinylase | Water + Succinyl-CoA + 2,3,4,5-Tetrahydrodipicolinate => Coenzyme A + N-Succinyl-2-L-amino-6-oxoheptanedioate | cytosol | 2.3.1.117 | 869679.4.4497.peg | -
N-acetyl-L,L-diaminopimelate deacetylase | Water + N6-Acetyl-LL-2,6-diaminoheptanedioate <=> LL-2,6-Diaminoheptanedioate + Acetate | cytosol | 3.5.1.47 | 869679.4.3631_17.peg | -
diaminopimelate epimerase | LL-2,6-Diaminoheptanedioate <=> meso-2,6-Diaminoheptanedioate | cytosol | 5.1.1.7 | WP_001160654.1 or EC32608_RS08775 | -
diaminopimelate decarboxylase | meso-2,6-Diaminoheptanedioate + proton => Carbon dioxide + L-lysine | cytosol | 4.1.1.20 | 869679.4.1747_21.peg or 869679.4.3646_22.peg | -
HMR 6975 | S-Adenosyl-L-methionine + Peptidyl-L-lysine => Protein N6-Methyl-L-Lysine + S-Adenosyl-L-homocysteine | cytosol | 2.1.1.43 | EC32608_RS17245 | -
S-Adenosyl-L-Methionine:Cytochrome-C-L-Lysine N6-Methyltransferase | Protein N6-Methyl-L-Lysine + S-Adenosyl-L-methionine => Protein N6,N6-dimethyl-L-lysine + S-Adenosyl-L-homocysteine | cytosol | 2.1.1.43 | EC32608_RS17245 | -
succinyl-diaminopimelate desuccinylase | Water + N-Succinyl-LL-2,6-diaminoheptanedioate => LL-2,6-Diaminoheptanedioate + Succinate | cytosol | 3.5.1.18 | 869679.4.2042.peg | -

Genes: 869679.4.4358.peg, 869679.4.2051.peg, WP_001289165.1, WP_000799956.1, EC32608_RS10735, WP_001295331.1, EC32608_RS03695, WP_000045290.1, 869679.4.3631_17.peg, 869679.4.1747_21.peg, 869679.4.3646_22.peg, WP_001160654.1, EC32608_RS08775, EC32608_RS17245, EC32608_RS06710, WP_001295380.1, WP_000978651.1, EC32608_RS07100, EC32608_RS04610, EC32608_RS08600, EC32608_RS16735, 869679.4.2042.peg, 869679.4.3150_8.peg, 869679.4.4497.peg